model_Cauris2020 (icakin/Candidas): Reactions with no subsystem (part 1 of 2)
Organism: an organism or community that the file does not name
234 reactions and 254 genes.

- C00093_sn-Glycerol 3-phosphate + C01967_Ubiquinone-9 ⇌ M8428_Ubiquinol-9 + C00111_Glycerone phosphate in the mitochondria. sn-Glycerol 3-phosphate + Ubiquinone <=> Glycerone phosphate + Ubiquinol (EC 1.1.5.3), encoded by XP_025338295.1.
- C04570_Reduced electron-transferring flavoprotein + 2 C00080_H+ + C01967_Ubiquinone-9 ⇌ C04253_Electron-transferring flavoprotein + M8428_Ubiquinol-9 in the mitochondria. Reduced electron-transferring flavoprotein + Ubiquinone <=> Electron-transferring flavoprotein + Ubiquinol (EC 1.5.5.1), encoded by XP_025335340.1.
- C00040_Acyl-CoA + C00083_Malonyl-CoA ⇌ C00264_3-Oxoacyl-CoA + C00010_CoA + C00011 in the cytoplasmic. Malonyl-CoA + Acyl-CoA <=> 3-Oxoacyl-CoA + CoA + CO2 (EC 2.3.1.199), encoded by XP_025334439.1 or XP_025335217.1.
- C04047_3-Hydroxy-2-methylpropanoyl-CoA + C00001 ⇌ C01188_3-Hydroxy-2-methylpropanoate + C00010_CoA in the cytoplasmic. 3-Hydroxy-2-methylpropanoyl-CoA + H2O <=> 3-Hydroxy-2-methylpropanoate + CoA (EC 3.1.2.4), encoded by XP_025337041.1 or XP_025337750.1 or XP_025338477.1.
- C00040_Acyl-CoA + C00093_sn-Glycerol 3-phosphate ⇌ C00010_CoA + C00681_1-Acyl-sn-glycerol 3-phosphate in the cytoplasmic. 2,3-Dehydroacyl-CoA + sn-Glycerol 3-phosphate <=> CoA + 1-Acyl-sn-glycerol 3-phosphate (EC 2.3.1.15), encoded by XP_025335774.1 or XP_025336208.1 or XP_025336330.1 or XP_025337043.1 or XP_025337290.1 or XP_025337601.1 or XP_025337746.1 or XP_025337846.1 or XP_025338696.1 or XP_025338848.1 or XP_025338859.1.
- C00024_Acetyl-CoA + C00487_Carnitine ⇌ C02571_O-Acetylcarnitine + C00010_CoA in the cytoplasmic. Acetyl-CoA + Carnitine <=> CoA + O-Acetylcarnitine (EC 2.3.1.7), encoded by XP_025339032.1.
- C00002_ATP + C00010_CoA + C00163_Propanoate ⇌ C00020_AMP + C00100_Propanoyl-CoA + C00013_Diphosphate in the cytoplasmic. ATP + Propanoate + CoA <=> AMP + Diphosphate + Propanoyl-CoA (EC 6.2.1.1, 6.2.1.17), encoded by XP_025334488.1 or XP_025339149.1.
- C20246_2-[(2R,5Z)-2-Carboxy-4-methylthiazol-5(2H)-ylidene]ethyl phosphate + C00080_H+ + C04752_4-Amino-5-hydroxymethyl-2-methylpyrimidine diphosphate ⇌ C01081_Thiamin monophosphate + C00013_Diphosphate + C00011 in the cytoplasmic. 4-Amino-5-hydroxymethyl-2-methylpyrimidine diphosphate + 2-[(2R,5Z)-2-Carboxy-4-methylthiazol-5(2H)-ylidene]ethyl phosphate <=> Diphosphate + Thiamin monophosphate + CO2 (EC 2.5.1.3), encoded by XP_025336392.1.
- C22111_3beta-Hydroxysteroid-4alpha-carboxylate + C00003_NAD+ ⇌ C01876_3-Oxosteroid + C00004_NADH + C00080_H+ + C00011 in the cytoplasmic. 3beta-Hydroxysteroid-4alpha-carboxylate + NAD+ <=> 3-Oxosteroid + NADH + CO2 + H+ (EC 1.1.1.170, 1.1.1.418), encoded by XP_025334975.1 or XP_025338347.1 or XP_025338697.1 or XP_025339066.1 or XP_025339087.1.
- C00216_D-Arabinose + C00003_NAD+ ⇌ C00004_NADH + C00652_D-Arabinono-1,4-lactone + C00080_H+ in the cytoplasmic. D-Arabinose + NAD+ <=> D-Arabinono-1,4-lactone + NADH + H+ (EC 1.1.1.117, 1.1.1.116), encoded by XP_025338687.1 or XP_025339511.1.
- C00004_NADH + C00080_H+ + C01628_Vitamin K ⇌ C00003_NAD+ + C05850_Reduced Vitamin K in the cytoplasmic. Vitamin K + NADH + H+ <=> Reduced Vitamin K + NAD+ (EC 1.5.1.9), encoded by XP_025335736.1 or XP_025335737.1 or XP_025335738.1.
- C00003_NAD+ + C05445_3alpha,7alpha-Dihydroxy-5beta-cholestan-26-al + C00001 ⇌ C04554_3alpha,7alpha-Dihydroxy-5beta-cholestanate + C00004_NADH + C00080_H+ in the cytoplasmic. 3alpha,7alpha-Dihydroxy-5beta-cholestan-26-al + NAD+ + H2O <=> 3alpha,7alpha-Dihydroxy-5beta-cholestanate + NADH + H+ (EC 1.2.1.3), encoded by XP_025336016.1 or XP_025338982.1.
- C00002_ATP + C04856_(6S)-6beta-Hydroxy-1,4,5,6-tetrahydronicotinamide-adenine dinucleotide ⇌ C00008_ADP + C00004_NADH + C00009_Orthophosphate in the cytoplasmic. ATP + (6S)-6beta-Hydroxy-1,4,5,6-tetrahydronicotinamide-adenine dinucleotide <=> ADP + Orthophosphate + NADH (EC 4.2.1.93), encoded by XP_025334761.1 or XP_025336561.1 or XP_025338209.1 or XP_025338697.1.
- C04840_3beta-Hydroxy-4beta-methyl-5alpha-cholest-7-ene-4alpha-carboxylate + C00003_NAD+ ⇌ C00004_NADH + C04453_4alpha-Methyl-5alpha-cholest-7-en-3-one + C00080_H+ + C00011 in the cytoplasmic. 3beta-Hydroxy-4beta-methyl-5alpha-cholest-7-ene-4alpha-carboxylate + NAD+ <=> 4alpha-Methyl-5alpha-cholest-7-en-3-one + CO2 + NADH + H+ (EC 1.1.1.170), encoded by XP_025334975.1 or XP_025338347.1 or XP_025338697.1 or XP_025339066.1 or XP_025339087.1.
- 2 C00533_Nitric oxide + 2 C00007_Oxygen + C00004_NADH + C00080_H+ ⇌ C00003_NAD+ + 2 C00244_Nitrate in the cytoplasmic. 2 Nitric oxide + 2 Oxygen + NADH + H+ <=> 2 Nitrate + NAD+ (EC 1.14.12.17), no gene assigned.
- C00003_NAD+ + C05985_2-Propynal + C00001 ⇌ C00004_NADH + C00804_Propynoate + C00080_H+ in the cytoplasmic. 2-Propynal + NAD+ + H2O <=> Propynoate + NADH + H+ (EC 1.2.1.3), encoded by XP_025336016.1 or XP_025338982.1.
- C02630_2-Hydroxyglutarate + C00003_NAD+ ⇌ C00026_2-Oxoglutarate + C00004_NADH + C00080_H+ in the cytoplasmic. 2-Hydroxyglutarate + NAD+ <=> 2-Oxoglutarate + NADH + H+ (EC 1.1.1.95), encoded by XP_025336801.1 or XP_025338347.1 or XP_025338697.1 or XP_025339066.1 or XP_025339087.1.
- C00315_Spermidine + C00003_NAD+ ⇌ C00004_NADH + C00080_H+ + C15853_Dehydrospermidine in the cytoplasmic. Spermidine + NAD+ <=> Dehydrospermidine + NADH + H+ (EC 2.5.1.46), encoded by XP_025338507.1.
- C00318_L-Carnitine + C00007_Oxygen + C00004_NADH + C00080_H+ ⇌ C00565_Trimethylamine + C21761_(3R)-3-Hydroxy-4-oxobutanoate + C00003_NAD+ + C00001 in the cytoplasmic. L-Carnitine + NADH + H+ + Oxygen <=> (3R)-3-Hydroxy-4-oxobutanoate + Trimethylamine + NAD+ + H2O (EC 1.14.13.239), no gene assigned.
- C00665_beta-D-Fructose 2,6-bisphosphate + C00001 ⇌ C00009_Orthophosphate + C00085_D-Fructose 6-phosphate in the cytoplasmic. beta-D-Fructose 2,6-bisphosphate + H2O <=> D-Fructose 6-phosphate + Orthophosphate (EC 3.1.3.46), encoded by XP_025336073.1 or XP_025337151.1 or XP_025337899.1 or XP_025337921.1 or XP_025338194.1.
- C03475_5'-Phosphopolynucleotide + C00001 ⇌ C00009_Orthophosphate + C00419_Polynucleotide in the cytoplasmic. 5'-Phosphopolynucleotide + H2O <=> Polynucleotide + Orthophosphate (EC 3.1.3.33), encoded by XP_025336073.1 or XP_025337151.1 or XP_025337899.1 or XP_025337921.1 or XP_025338194.1.
- C04899_(6S)-6beta-Hydroxy-1,4,5,6-tetrahydronicotinamide-adenine dinucleotide phosphate + C00002_ATP ⇌ C00008_ADP + C00005_NADPH + C00009_Orthophosphate in the cytoplasmic. ATP + (6S)-6beta-Hydroxy-1,4,5,6-tetrahydronicotinamide-adenine dinucleotide phosphate <=> ADP + Orthophosphate + NADPH (EC 4.2.1.93), encoded by XP_025334761.1 or XP_025336561.1 or XP_025338209.1 or XP_025338697.1.
- C04036_1-Palmitoylglycerol 3-phosphate + C00006_NADP+ ⇌ C00005_NADPH + C01192_Palmitoylglycerone phosphate + C00080_H+ in the cytoplasmic. 1-Palmitoylglycerol 3-phosphate + NADP+ <=> Palmitoylglycerone phosphate + NADPH + H+ (EC 1.1.1.101), encoded by XP_025337446.1 or XP_025338347.1 or XP_025338679.1 or XP_025338697.1 or XP_025339066.1 or XP_025339087.1.
- C00005_NADPH + C03161_[Oxidized NADPH---hemoprotein reductase] ⇌ C03024_[Reduced NADPH---hemoprotein reductase] + C00080_H+ + C00006_NADP+ in the cytoplasmic. [Oxidized NADPH---hemoprotein reductase] + NADPH + H+ <=> [Reduced NADPH---hemoprotein reductase] + NADP+ (EC 1.6.2.4), encoded by XP_025335862.1.
- C04671_(5Z)-(15S)-11alpha-Hydroxy-9,15-dioxoprostanoate + C00006_NADP+ ⇌ C04707_(5Z,13E)-11alpha-Hydroxy-9,15-dioxoprost-13-enoate + C00005_NADPH + C00080_H+ in the cytoplasmic. (5Z)-(15S)-11alpha-Hydroxy-9,15-dioxoprostanoate + NADP+ <=> (5Z,13E)-11alpha-Hydroxy-9,15-dioxoprost-13-enoate + NADPH + H+ (EC 1.3.1.48), encoded by XP_025335185.1 or XP_025335363.1.
- C14180_S-(Hydroxymethyl)glutathione + C00006_NADP+ ⇌ C00005_NADPH + C01031_S-Formylglutathione + C00080_H+ in the cytoplasmic. S-(Hydroxymethyl)glutathione + NADP+ <=> S-Formylglutathione + NADPH + H+ (EC 1.1.1.284), encoded by XP_025338347.1 or XP_025338626.1 or XP_025338697.1 or XP_025339066.1 or XP_025339087.1.
- C00006_NADP+ + C05519_L-Allothreonine ⇌ C00005_NADPH + C01888_Aminoacetone + C00080_H+ + C00011 in the cytoplasmic. L-Allothreonine + NADP+ <=> Aminoacetone + CO2 + NADPH + H+ (EC 1.1.1.381), encoded by XP_025339087.1.
- C01189_Lathosterol + 3 C00006_NADP+ + C00011 + 4 C00001 ⇌ 3 C00005_NADPH + 3 C00007_Oxygen + 3 C00080_H+ + C05111_Methostenol in the cytoplasmic. Lathosterol + CO2 + 4 H2O + 3 NADP+ <=> Methostenol + 3 Oxygen + 3 NADPH + 3 H+ (EC 1.1.1.270, 1.1.1.170, 1.14.18.9), encoded by XP_025334975.1 or XP_025336844.1 or XP_025338347.1 or XP_025338697.1 or XP_025339066.1 or XP_025339087.1.
- C04221_trans-1,2-Dihydrobenzene-1,2-diol + C00006_NADP+ ⇌ C00005_NADPH + C00090_Catechol + C00080_H+ in the cytoplasmic. trans-1,2-Dihydrobenzene-1,2-diol + NADP+ <=> Catechol + NADPH + H+ (EC 1.3.1.20), encoded by XP_025335185.1 or XP_025335363.1.
- C08825_Lophenol + C00006_NADP+ ⇌ C00005_NADPH + C04453_4alpha-Methyl-5alpha-cholest-7-en-3-one + C00080_H+ in the cytoplasmic. Lophenol + NADP+ <=> 4alpha-Methyl-5alpha-cholest-7-en-3-one + NADPH + H+ (EC 1.1.1.270), encoded by XP_025338347.1 or XP_025338697.1 or XP_025339066.1 or XP_025339087.1.
- C00005_NADPH + 2 C00996_Ferricytochrome b5 ⇌ C00080_H+ + C00006_NADP+ + 2 C00999_Ferrocytochrome b5 in the cytoplasmic. NADPH + 2 Ferricytochrome b5 <=> NADP+ + H+ + 2 Ferrocytochrome b5 (EC 1.6.2.4), encoded by XP_025335862.1.
- C00092_D-Glucose 6-phosphate + C00006_NADP+ → C00005_NADPH + C01236_D-Glucono-1,5-lactone 6-phosphate + C00080_H+ in the cytoplasmic. D-Glucose 6-phosphate + NADP+ => D-Glucono-1,5-lactone 6-phosphate + NADPH + H+ (EC 1.1.1.363), encoded by XP_025334378.1.
- C00342_Thioredoxin + C00006_NADP+ ⇌ C00005_NADPH + C00080_H+ + C00343_Thioredoxin disulfide in the cytoplasmic. Thioredoxin + NADP+ <=> Thioredoxin disulfide + NADPH + H+ (EC 1.8.1.9), encoded by XP_025336285.1.
- C00005_NADPH + 2 C14819_Fe3+ → 2 C14818_Fe2+ + C00080_H+ + C00006_NADP+ in the cytoplasmic. 2 Fe3+ + NADPH => 2 Fe2+ + NADP+ + H+ (EC 1.16.1.9), no gene assigned.
- 2 C00533_Nitric oxide + C00005_NADPH + 2 C00007_Oxygen + C00080_H+ ⇌ C00006_NADP+ + 2 C00244_Nitrate in the cytoplasmic. 2 Nitric oxide + 2 Oxygen + NADPH + H+ <=> 2 Nitrate + NADP+ (EC 1.14.12.17), no gene assigned.
- C04840_3beta-Hydroxy-4beta-methyl-5alpha-cholest-7-ene-4alpha-carboxylate + C00006_NADP+ ⇌ C00005_NADPH + C04453_4alpha-Methyl-5alpha-cholest-7-en-3-one + C00080_H+ + C00011 in the cytoplasmic. 3beta-Hydroxy-4beta-methyl-5alpha-cholest-7-ene-4alpha-carboxylate + NADP+ <=> 4alpha-Methyl-5alpha-cholest-7-en-3-one + CO2 + NADPH + H+ (EC 1.1.1.170), encoded by XP_025334975.1 or XP_025338347.1 or XP_025338697.1 or XP_025339066.1 or XP_025339087.1.
- C00318_L-Carnitine + C00005_NADPH + C00007_Oxygen + C00080_H+ ⇌ C00565_Trimethylamine + C21761_(3R)-3-Hydroxy-4-oxobutanoate + C00006_NADP+ + C00001 in the cytoplasmic. L-Carnitine + NADPH + H+ + Oxygen <=> (3R)-3-Hydroxy-4-oxobutanoate + Trimethylamine + NADP+ + H2O (EC 1.14.13.239), no gene assigned.
- C03024_[Reduced NADPH---hemoprotein reductase] + C00007_Oxygen + 2 C00080_H+ + C21920_14alpha-Hydroxymethylsteroid ⇌ C21921_14alpha-Formylsteroid + 2 C00001 + C03161_[Oxidized NADPH---hemoprotein reductase] in the cytoplasmic. 14alpha-Hydroxymethylsteroid + [Reduced NADPH---hemoprotein reductase] + Oxygen <=> 14alpha-Formylsteroid + [Oxidized NADPH---hemoprotein reductase] + 2 H2O (EC 1.14.14.154), encoded by XP_025336625.1.
- C15498_ROOH + 2 C16736_Thiol-containing reductant ⇌ C15496_Oxidized thiol-containing reductant + C00069_Alcohol + C00001 in the cytoplasmic. ROOH + 2 Thiol-containing reductant <=> Alcohol + H2O + Oxidized thiol-containing reductant (EC 1.11.1.15), no gene assigned.
- C02532_O-Phospho-D-serine + C00001 → C00009_Orthophosphate + C00740_D-Serine in the cytoplasmic. O-Phospho-D-serine + H2O => D-Serine + Orthophosphate (EC 2.7.1.19), encoded by XP_025335695.1.
- C20176_8-Oxo-dGDP + C00001 ⇌ C19968_8-Oxo-dGMP + C00009_Orthophosphate in the cytoplasmic. 8-Oxo-dGDP + H2O <=> 8-Oxo-dGMP + Orthophosphate (EC 3.6.1.58), encoded by XP_025335823.1 or XP_025336044.1 or XP_025337039.1 or XP_025339445.1.
- C19776_1,2-Diacyl-sn-glycerol 3-diphosphate + C00001 ⇌ C00416_Phosphatidate + C00009_Orthophosphate in the cytoplasmic. 1,2-Diacyl-sn-glycerol 3-diphosphate + H2O <=> Phosphatidate + Orthophosphate (EC 3.1.3.81), encoded by XP_025336073.1 or XP_025337151.1 or XP_025337899.1 or XP_025337921.1 or XP_025338194.1.
- C05234_Detyrosinated alpha-tubulin + C00082_L-Tyrosine + C00002_ATP ⇌ C00008_ADP + C00009_Orthophosphate + C01392_alpha-Tubulin in the cytoplasmic. ATP + Detyrosinated alpha-tubulin + L-Tyrosine <=> alpha-Tubulin + ADP + Orthophosphate (EC 6.3.2.25), encoded by XP_025337070.1.
- 2 C00002_ATP + C01245_D-myo-Inositol 1,4,5-trisphosphate ⇌ C01284_1D-myo-Inositol 1,3,4,5,6-pentakisphosphate + 2 C00008_ADP in the cytoplasmic. 2 ATP + D-myo-Inositol 1,4,5-trisphosphate <=> 2 ADP + 1D-myo-Inositol 1,3,4,5,6-pentakisphosphate (EC 2.7.1.151), encoded by XP_025335695.1.
- C11174_1-Diphosinositol pentakisphosphate + C00002_ATP ⇌ C00008_ADP + C20690_1D-myo-Inositol 1,5-bis(diphosphate) 2,3,4,6-tetrakisphosphate in the cytoplasmic. ATP + 1-Diphosinositol pentakisphosphate <=> ADP + 1D-myo-Inositol 1,5-bis(diphosphate) 2,3,4,6-tetrakisphosphate (EC 2.7.4.21), encoded by XP_025338980.1.
- C00002_ATP + C11526_5-PP-InsP5 ⇌ C00008_ADP + C20690_1D-myo-Inositol 1,5-bis(diphosphate) 2,3,4,6-tetrakisphosphate in the cytoplasmic. ATP + 5-PP-InsP5 <=> ADP + 1D-myo-Inositol 1,5-bis(diphosphate) 2,3,4,6-tetrakisphosphate (EC 2.7.4.24), encoded by XP_025336478.1.
- C01194_1-Phosphatidyl-D-myo-inositol + C00002_ATP ⇌ C00008_ADP + C11557_1-Phosphatidyl-1D-myo-inositol 5-phosphate in the cytoplasmic. ATP + 1-Phosphatidyl-D-myo-inositol <=> ADP + 1-Phosphatidyl-1D-myo-inositol 5-phosphate (EC 2.7.1.150), encoded by XP_025336202.1.
- C01272_1D-myo-Inositol 1,3,4,5-tetrakisphosphate + C00002_ATP ⇌ C01284_1D-myo-Inositol 1,3,4,5,6-pentakisphosphate + C00008_ADP in the cytoplasmic. ATP + 1D-myo-Inositol 1,3,4,5-tetrakisphosphate <=> ADP + 1D-myo-Inositol 1,3,4,5,6-pentakisphosphate (EC 2.7.1.151), encoded by XP_025335695.1.
- C00002_ATP + C01204_Phytic acid ⇌ C00008_ADP + C11526_5-PP-InsP5 in the cytoplasmic. ATP + Phytic acid <=> ADP + 5-PP-InsP5, encoded by XP_025338980.1.
- C00738_D-Hexose + C00002_ATP ⇌ C00008_ADP + C02965_D-Hexose 6-phosphate in the cytoplasmic. ATP + D-Hexose <=> ADP + D-Hexose 6-phosphate (EC 2.7.1.1), encoded by XP_025335695.1 or XP_025337058.1 or XP_025337633.1 or XP_025337831.1.
- C00002_ATP + C01204_Phytic acid ⇌ C00008_ADP + C11174_1-Diphosinositol pentakisphosphate in the cytoplasmic. ATP + Phytic acid <=> ADP + 1-Diphosinositol pentakisphosphate (EC 2.7.4.24), encoded by XP_025336478.1.
- C00002_ATP + C05686_Adenylylselenate ⇌ C00008_ADP + C05696_3'-Phosphoadenylylselenate in the cytoplasmic. ATP + Adenylylselenate <=> ADP + 3'-Phosphoadenylylselenate (EC 2.7.1.25), encoded by XP_025335695.1.
- C04726_[3-Methyl-2-oxobutanoate dehydrogenase (2-methylpropanoyl-transferring)] + C00002_ATP ⇌ C00008_ADP + C01308_[3-Methyl-2-oxobutanoate dehydrogenase (2-methylpropanoyl-transferring)] phosphate in the cytoplasmic. ATP + [3-Methyl-2-oxobutanoate dehydrogenase (2-methylpropanoyl-transferring)] <=> ADP + [3-Methyl-2-oxobutanoate dehydrogenase (2-methylpropanoyl-transferring)] phosphate (EC 2.7.11.4), encoded by XP_025335417.1 or XP_025335793.1 or XP_025337080.1 or XP_025337825.1 or XP_025338678.1.
- C00002_ATP + C02707_Myosin heavy chain ⇌ C00008_ADP + C03874_Myosin heavy-chain phosphate in the cytoplasmic. ATP + Myosin heavy chain <=> ADP + Myosin heavy-chain phosphate (EC 2.7.11.7), encoded by XP_025335417.1 or XP_025335793.1 or XP_025337080.1 or XP_025337825.1 or XP_025338678.1.
- C00002_ATP + C01256_[Pyruvate dehydrogenase (acetyl-transferring)] ⇌ C00008_ADP + C01293_[Pyruvate dehydrogenase (acetyl-transferring)] phosphate in the cytoplasmic. ATP + [Pyruvate dehydrogenase (acetyl-transferring)] <=> ADP + [Pyruvate dehydrogenase (acetyl-transferring)] phosphate (EC 2.7.11.2), encoded by XP_025334902.1 or XP_025335417.1 or XP_025335793.1 or XP_025337080.1 or XP_025337825.1 or XP_025338678.1.
- C00002_ATP + C00794_D-Sorbitol ⇌ C00008_ADP + C01096_Sorbitol 6-phosphate in the cytoplasmic. ATP + D-Sorbitol <=> ADP + Sorbitol 6-phosphate (EC 2.7.1.1), encoded by XP_025335695.1 or XP_025337058.1 or XP_025337633.1 or XP_025337831.1.
- C00794_D-Sorbitol + C00131_dATP ⇌ C01096_Sorbitol 6-phosphate + C00206_dADP in the cytoplasmic. dATP + D-Sorbitol <=> dADP + Sorbitol 6-phosphate (EC 2.7.1.1), encoded by XP_025335695.1 or XP_025337058.1 or XP_025337633.1 or XP_025337831.1.
- C00131_dATP + C00159_D-Mannose ⇌ C00275_D-Mannose 6-phosphate + C00206_dADP in the cytoplasmic. dATP + D-Mannose <=> dADP + D-Mannose 6-phosphate (EC 2.7.1.1), encoded by XP_025335695.1 or XP_025337058.1 or XP_025337633.1 or XP_025337831.1.
- C00131_dATP + C00329_D-Glucosamine ⇌ C00352_D-Glucosamine 6-phosphate + C00206_dADP in the cytoplasmic. dATP + D-Glucosamine <=> dADP + D-Glucosamine 6-phosphate (EC 3.2.1.165), encoded by XP_025335925.1 or XP_025337173.1.
- C00131_dATP + C00095_D-Fructose ⇌ C00085_D-Fructose 6-phosphate + C00206_dADP in the cytoplasmic. dATP + D-Fructose <=> dADP + D-Fructose 6-phosphate (EC 1.14.14.52), no gene assigned.
- C00275_D-Mannose 6-phosphate ⇌ C00085_D-Fructose 6-phosphate in the cytoplasmic. D-Mannose 6-phosphate <=> D-Fructose 6-phosphate (EC 5.3.1.8), encoded by XP_025337471.1.
- C00085_D-Fructose 6-phosphate + C00081_ITP ⇌ C00104_IDP + C00354_D-Fructose 1,6-bisphosphate in the cytoplasmic. ITP + D-Fructose 6-phosphate <=> IDP + D-Fructose 1,6-bisphosphate (EC 2.7.1.11), encoded by XP_025335695.1 or XP_025336737.1 or XP_025339426.1.
- C00738_D-Hexose + C00081_ITP ⇌ C00104_IDP + C02965_D-Hexose 6-phosphate in the cytoplasmic. ITP + D-Hexose <=> IDP + D-Hexose 6-phosphate (EC 2.7.1.1), encoded by XP_025335695.1 or XP_025337058.1 or XP_025337633.1 or XP_025337831.1.
- C00081_ITP + C00095_D-Fructose ⇌ C00104_IDP + C00085_D-Fructose 6-phosphate in the cytoplasmic. ITP + D-Fructose <=> IDP + D-Fructose 6-phosphate (EC 2.7.1.1), encoded by XP_025335695.1 or XP_025337058.1 or XP_025337633.1 or XP_025337831.1.
- C05382_Sedoheptulose 7-phosphate + C00118_D-Glyceraldehyde 3-phosphate ⇌ C00279_D-Erythrose 4-phosphate + C00085_D-Fructose 6-phosphate in the cytoplasmic. Sedoheptulose 7-phosphate + D-Glyceraldehyde 3-phosphate <=> D-Erythrose 4-phosphate + D-Fructose 6-phosphate (EC 2.2.1.2), encoded by XP_025337060.1.
- C00085_D-Fructose 6-phosphate + C00063_CTP ⇌ C00354_D-Fructose 1,6-bisphosphate + C00112_CDP in the cytoplasmic. CTP + D-Fructose 6-phosphate <=> CDP + D-Fructose 1,6-bisphosphate (EC 2.7.1.11), encoded by XP_025335695.1 or XP_025336737.1 or XP_025339426.1.
- C00022_Pyruvate + C00063_CTP ⇌ C00074_Phosphoenolpyruvate + C00112_CDP in the cytoplasmic. CTP + Pyruvate <=> CDP + Phosphoenolpyruvate (EC 2.7.1.40), encoded by XP_025334713.1 or XP_025335695.1.
- C00075_UTP + C00022_Pyruvate ⇌ C00074_Phosphoenolpyruvate + C00015_UDP in the cytoplasmic. UTP + Pyruvate <=> UDP + Phosphoenolpyruvate (EC 2.7.1.40), encoded by XP_025334713.1 or XP_025335695.1.
- C00043_UDP-N-acetyl-alpha-D-glucosamine + C01194_1-Phosphatidyl-D-myo-inositol ⇌ C01288_N-Acetyl-D-glucosaminylphosphatidylinositol + C00015_UDP in the cytoplasmic. UDP-N-acetyl-alpha-D-glucosamine + 1-Phosphatidyl-D-myo-inositol <=> UDP + N-Acetyl-D-glucosaminylphosphatidylinositol (EC 2.8.3.10), no gene assigned.
- C00370_Sterol + C00029_UDP-glucose ⇌ C03641_Sterol 3-beta-D-glucoside + C00015_UDP in the cytoplasmic. UDP-glucose + Sterol <=> UDP + Sterol 3-beta-D-glucoside (EC 2.4.1.173), encoded by XP_025334562.1 or XP_025334659.1 or XP_025334973.1 or XP_025335018.1 or XP_025335032.1 or XP_025335358.1 or XP_025335555.1 or XP_025335915.1 or XP_025336099.1 or XP_025336579.1 or XP_025336679.1 or XP_025336688.1 or XP_025336860.1 or XP_025336880.1 or XP_025337077.1 or XP_025337456.1 or XP_025337841.1 or XP_025338178.1 or XP_025338398.1 or XP_025338424.1 or XP_025338570.1 or XP_025338845.1 or XP_025338874.1 or XP_025338979.1 or XP_025339150.1 or XP_025339407.1.
- C00029_UDP-glucose + C00092_D-Glucose 6-phosphate ⇌ C00689_alpha,alpha'-Trehalose 6-phosphate + C00015_UDP in the cytoplasmic. UDP-glucose + D-Glucose 6-phosphate <=> UDP + alpha,alpha'-Trehalose 6-phosphate (EC 2.4.1.15), encoded by XP_025334562.1 or XP_025334659.1 or XP_025334973.1 or XP_025335018.1 or XP_025335032.1 or XP_025335358.1 or XP_025335555.1 or XP_025335915.1 or XP_025336099.1 or XP_025336579.1 or XP_025336679.1 or XP_025336688.1 or XP_025336860.1 or XP_025336880.1 or XP_025337077.1 or XP_025337456.1 or XP_025337745.1 or XP_025337841.1 or XP_025338178.1 or XP_025338203.1 or XP_025338398.1 or XP_025338424.1 or XP_025338845.1 or XP_025338874.1 or XP_025338979.1 or XP_025339150.1 or XP_025339407.1.
- C00029_UDP-glucose + C01702_Glycogenin ⇌ C02687_alpha-D-Glucosylglycogenin + C00015_UDP in the cytoplasmic. UDP-glucose + Glycogenin <=> UDP + alpha-D-Glucosylglycogenin (EC 2.4.1.186), encoded by XP_025335049.1 or XP_025335743.1.
- C00075_UTP + C00085_D-Fructose 6-phosphate ⇌ C00354_D-Fructose 1,6-bisphosphate + C00015_UDP in the cytoplasmic. UTP + D-Fructose 6-phosphate <=> UDP + D-Fructose 1,6-bisphosphate (EC 2.7.1.11), encoded by XP_025335695.1 or XP_025336737.1 or XP_025339426.1.
- C00043_UDP-N-acetyl-alpha-D-glucosamine + C04500_N-Acetyl-D-glucosaminyldiphosphodolichol ⇌ C04537_N,N'-Diacetylchitobiosyldiphosphodolichol + C00015_UDP in the cytoplasmic. UDP-N-acetyl-alpha-D-glucosamine + N-Acetyl-D-glucosaminyldiphosphodolichol <=> UDP + N,N'-Diacetylchitobiosyldiphosphodolichol (EC 2.4.1.141), encoded by XP_025334562.1 or XP_025334659.1 or XP_025334973.1 or XP_025335018.1 or XP_025335032.1 or XP_025335358.1 or XP_025335555.1 or XP_025335915.1 or XP_025336099.1 or XP_025336579.1 or XP_025336679.1 or XP_025336688.1 or XP_025336860.1 or XP_025336880.1 or XP_025336967.1 or XP_025337077.1 or XP_025337456.1 or XP_025337841.1 or XP_025338178.1 or XP_025338398.1 or XP_025338424.1 or XP_025338845.1 or XP_025338874.1 or XP_025338979.1 or XP_025339150.1 or XP_025339407.1.
- C00096_GDP-mannose + C04537_N,N'-Diacetylchitobiosyldiphosphodolichol ⇌ C00035_GDP + C05860_beta-D-Mannosyldiacetylchitobiosyldiphosphodolichol in the cytoplasmic. GDP-mannose + N,N'-Diacetylchitobiosyldiphosphodolichol <=> GDP + beta-D-Mannosyldiacetylchitobiosyldiphosphodolichol (EC 2.4.1.142), encoded by XP_025334562.1 or XP_025334659.1 or XP_025334973.1 or XP_025335018.1 or XP_025335032.1 or XP_025335358.1 or XP_025335555.1 or XP_025335915.1 or XP_025336099.1 or XP_025336579.1 or XP_025336679.1 or XP_025336688.1 or XP_025336860.1 or XP_025336880.1 or XP_025337077.1 or XP_025337456.1 or XP_025337841.1 or XP_025338178.1 or XP_025338398.1 or XP_025338424.1 or XP_025338717.1 or XP_025338845.1 or XP_025338874.1 or XP_025338979.1 or XP_025339150.1 or XP_025339407.1.
- C00096_GDP-mannose + C05860_beta-D-Mannosyldiacetylchitobiosyldiphosphodolichol ⇌ C05861_alpha-D-Mannosyl-beta-D-mannosyl-diacetylchitobiosyldiphosphodolichol + C00035_GDP in the cytoplasmic. GDP-mannose + beta-D-Mannosyldiacetylchitobiosyldiphosphodolichol <=> GDP + alpha-D-Mannosyl-beta-D-mannosyl-diacetylchitobiosyldiphosphodolichol (EC 2.4.1.132), encoded by XP_025334562.1 or XP_025334659.1 or XP_025334794.1 or XP_025334973.1 or XP_025335018.1 or XP_025335032.1 or XP_025335358.1 or XP_025335555.1 or XP_025335915.1 or XP_025336099.1 or XP_025336579.1 or XP_025336679.1 or XP_025336688.1 or XP_025336860.1 or XP_025336880.1 or XP_025337077.1 or XP_025337456.1 or XP_025337841.1 or XP_025338178.1 or XP_025338398.1 or XP_025338424.1 or XP_025338845.1 or XP_025338874.1 or XP_025338979.1 or XP_025339150.1 or XP_025339407.1.
- C01288_N-Acetyl-D-glucosaminylphosphatidylinositol + C00001 ⇌ C00033_Acetate + C04248_6-(alpha-D-Glucosaminyl)-1-phosphatidyl-1D-myo-inositol in the cytoplasmic. N-Acetyl-D-glucosaminylphosphatidylinositol + H2O <=> 6-(alpha-D-Glucosaminyl)-1-phosphatidyl-1D-myo-inositol + Acetate (EC 3.5.1.89), encoded by XP_025336146.1 or XP_025337132.1 or XP_025338712.1 or XP_025338735.1.
- C01528_Hydrogen selenide + C00979_O-Acetyl-L-serine ⇌ C05688_L-Selenocysteine + C00033_Acetate in the cytoplasmic. O-Acetyl-L-serine + Hydrogen selenide <=> L-Selenocysteine + Acetate (EC 2.5.1.47), encoded by XP_025334605.1.
- C01077_O-Acetyl-L-homoserine + C00409_Methanethiol ⇌ C00033_Acetate + C00073_L-Methionine in the cytoplasmic. O-Acetyl-L-homoserine + Methanethiol <=> L-Methionine + Acetate (EC 2.5.1.49), encoded by XP_025334605.1.
- C01077_O-Acetyl-L-homoserine + C05688_L-Selenocysteine ⇌ C05699_L-Selenocystathionine + C00033_Acetate in the cytoplasmic. O-Acetyl-L-homoserine + L-Selenocysteine <=> L-Selenocystathionine + Acetate (EC 2.5.1.48), encoded by XP_025339025.1.
- C05699_L-Selenocystathionine + C00001 ⇌ C00014_Ammonia + C05688_L-Selenocysteine + C00109_2-Oxobutanoate in the cytoplasmic. L-Selenocystathionine + H2O <=> L-Selenocysteine + Ammonia + 2-Oxobutanoate (EC 4.4.1.1), encoded by XP_025335518.1.
- C02882_L-Cysteine-S-conjugate + C00001 ⇌ C00014_Ammonia + C00145_Thiol + C00022_Pyruvate in the cytoplasmic. L-Cysteine-S-conjugate + H2O <=> Thiol + Ammonia + Pyruvate (EC 4.4.1.13), encoded by XP_025338161.1.
- C00014_Ammonia + C04916_N-(5'-Phospho-D-1'-ribulosylformimino)-5-amino-1-(5''-phospho-D-ribosyl)-4-imidazolecarboxamide ⇌ C04666_D-erythro-1-(Imidazol-4-yl)glycerol 3-phosphate + C04677_1-(5'-Phosphoribosyl)-5-amino-4-imidazolecarboxamide + C00001 in the cytoplasmic. N-(5'-Phospho-D-1'-ribulosylformimino)-5-amino-1-(5''-phospho-D-ribosyl)-4-imidazolecarboxamide + Ammonia <=> 1-(5'-Phosphoribosyl)-5-amino-4-imidazolecarboxamide + D-erythro-1-(Imidazol-4-yl)glycerol 3-phosphate + H2O (EC 4.3.2.10), encoded by XP_025337865.1.
- C00027_Hydrogen peroxide + C00132_Methanol ⇌ C00067_Formaldehyde + 2 C00001 in the cytoplasmic. Methanol + Hydrogen peroxide <=> Formaldehyde + 2 H2O (EC 1.11.1.21, 1.11.1.7, 1.11.1.6), encoded by XP_025337395.1.
- C00007_Oxygen + 2 C00080_H+ + 2 C00999_Ferrocytochrome b5 + C04814_4alpha-Hydroxymethyl-4beta-methyl-5alpha-cholest-7-en-3beta-ol ⇌ 2 C00996_Ferricytochrome b5 + C11509_3beta-Hydroxy-4beta-methyl-5alpha-cholest-7-ene-4alpha-carbaldehyde + 2 C00001 in the cytoplasmic. 4alpha-Hydroxymethyl-4beta-methyl-5alpha-cholest-7-en-3beta-ol + 2 Ferrocytochrome b5 + Oxygen + 2 H+ <=> 3beta-Hydroxy-4beta-methyl-5alpha-cholest-7-ene-4alpha-carbaldehyde + 2 Ferricytochrome b5 + 2 H2O (EC 1.14.18.9), encoded by XP_025336844.1.
- C00958_Plasmenylcholine + C00001 ⇌ C04517_1-(1-Alkenyl)-sn-glycero-3-phosphocholine + C00162_Fatty acid in the cytoplasmic. Plasmenylcholine + H2O <=> 1-(1-Alkenyl)-sn-glycero-3-phosphocholine + Fatty acid (EC 2.5.1.56, 2.5.1.57), no gene assigned.
- C02112_2-Acylglycerol + C00001 ⇌ C00116_Glycerol + C00162_Fatty acid in the cytoplasmic. 2-Acylglycerol + H2O <=> Glycerol + Fatty acid (EC 3.1.1.23), encoded by XP_025334431.1 or XP_025335786.1 or XP_025337377.1 or XP_025337746.1 or XP_025338051.1 or XP_025338845.1 or XP_025339084.1.
- C00641_1,2-Diacyl-sn-glycerol + C00001 ⇌ C02112_2-Acylglycerol + C00162_Fatty acid in the cytoplasmic. 1,2-Diacyl-sn-glycerol + H2O <=> 2-Acylglycerol + Fatty acid (EC 3.1.1.3), encoded by XP_025334431.1 or XP_025335786.1 or XP_025336461.1 or XP_025337192.1 or XP_025337377.1 or XP_025337746.1 or XP_025337931.1 or XP_025338051.1 or XP_025338845.1 or XP_025338848.1 or XP_025339084.1.
- C01958_Steryl ester + C00001 ⇌ C00370_Sterol + C00162_Fatty acid in the cytoplasmic. Steryl ester + H2O <=> Sterol + Fatty acid (EC 3.1.1.13), encoded by XP_025334431.1 or XP_025335786.1 or XP_025336471.1 or XP_025337016.1 or XP_025337377.1 or XP_025337746.1 or XP_025337931.1 or XP_025338051.1 or XP_025338845.1 or XP_025339084.1.
- C06135_GA2 + C00001 ⇌ C01132_N-Acetyl-D-galactosamine + C01290_Lactosylceramide in the cytoplasmic. GA2 + H2O <=> Lactosylceramide + N-Acetyl-D-galactosamine (EC 3.2.1.52), encoded by XP_025335925.1 or XP_025337173.1 or XP_025338539.1.
- C04884_N-Acetyl-D-galactosaminyl-(N-acetylneuraminyl)-D-galactosyl-D-glucosylceramide + C00001 ⇌ C04730_GM3 + C01132_N-Acetyl-D-galactosamine in the cytoplasmic. N-Acetyl-D-galactosaminyl-(N-acetylneuraminyl)-D-galactosyl-D-glucosylceramide + H2O <=> GM3 + N-Acetyl-D-galactosamine (EC 3.2.1.52), encoded by XP_025335925.1 or XP_025337173.1 or XP_025338539.1.
- C01132_N-Acetyl-D-galactosamine + C04737_alpha-D-Galactosyl-(1->4)-beta-D-galactosyl-(1->4)-beta-D-glucosyl-(1<->1)-ceramide ⇌ C03272_Globoside + C00001 in the cytoplasmic. alpha-D-Galactosyl-(1->4)-beta-D-galactosyl-(1->4)-beta-D-glucosyl-(1<->1)-ceramide + N-Acetyl-D-galactosamine <=> Globoside + H2O (EC 3.2.1.52), encoded by XP_025335925.1 or XP_025337173.1 or XP_025338539.1.
- C00007_Oxygen + 2 C00080_H+ + C00195_N-Acylsphingosine + 2 C00999_Ferrocytochrome b5 ⇌ 2 C00996_Ferricytochrome b5 + C21022_(4E,8E)-Sphinga-4,8-dienine ceramide + 2 C00001 in the cytoplasmic. N-Acylsphingosine + 2 Ferrocytochrome b5 + Oxygen + 2 H+ <=> (4E,8E)-Sphinga-4,8-dienine ceramide + 2 Ferricytochrome b5 + 2 H2O (EC 1.14.19.18), encoded by XP_025336892.1 or XP_025339212.1.
- C04212_3',5'-Cyclic nucleotide + C00001 ⇌ C01117_Nucleoside 5'-phosphate in the cytoplasmic. 3',5'-Cyclic nucleotide + H2O <=> Nucleoside 5'-phosphate (EC 3.1.4.17), encoded by XP_025336073.1 or XP_025336259.1 or XP_025336890.1.
- C00369_Starch + C00001 ⇌ C00267_alpha-D-Glucose + C00718_Amylose in the cytoplasmic. Starch + H2O <=> Amylose + alpha-D-Glucose (EC 3.2.1.33), encoded by XP_025339002.1.
- C00089_Sucrose + C00001 ⇌ C00267_alpha-D-Glucose + C02336_beta-D-Fructose in the cytoplasmic. Sucrose + H2O <=> beta-D-Fructose + alpha-D-Glucose (EC 3.2.1.26, 3.2.1.20, 3.2.1.48), encoded by XP_025337984.1.
- C03356_3-Phospho-D-erythronate ⇌ C04309_Phosphoenol-4-deoxy-3-tetrulosonate + C00001 in the cytoplasmic. 3-Phospho-D-erythronate <=> Phosphoenol-4-deoxy-3-tetrulosonate + H2O (EC 4.2.1.11), encoded by XP_025335431.1 or XP_025336561.1 or XP_025338209.1 or XP_025338697.1.
- C00044_GTP + C00001 → C00058_Formate + C04895_7,8-Dihydroneopterin 3'-triphosphate in the cytoplasmic. GTP + H2O => 7,8-Dihydroneopterin 3'-triphosphate + Formate (EC 3.5.4.16), encoded by XP_025339437.1.
- 3 C03024_[Reduced NADPH---hemoprotein reductase] + 3 C00007_Oxygen + C21918_14alpha-Methylsteroid + 6 C00080_H+ ⇌ C00058_Formate + C21919_Delta14-Steroid + 4 C00001 + 3 C03161_[Oxidized NADPH---hemoprotein reductase] in the cytoplasmic. 14alpha-Methylsteroid + 3 [Reduced NADPH---hemoprotein reductase] + 3 Oxygen <=> Delta14-Steroid + Formate + 3 [Oxidized NADPH---hemoprotein reductase] + 4 H2O (EC 1.14.14.154), encoded by XP_025336625.1.
- C00007_Oxygen + C04530_4,4-Dimethyl-5alpha-cholest-7-en-3beta-ol + 2 C00080_H+ + 2 C00999_Ferrocytochrome b5 ⇌ 2 C00996_Ferricytochrome b5 + C04814_4alpha-Hydroxymethyl-4beta-methyl-5alpha-cholest-7-en-3beta-ol + C00001 in the cytoplasmic. 4,4-Dimethyl-5alpha-cholest-7-en-3beta-ol + 2 Ferrocytochrome b5 + Oxygen + 2 H+ <=> 4alpha-Hydroxymethyl-4beta-methyl-5alpha-cholest-7-en-3beta-ol + 2 Ferricytochrome b5 + H2O (EC 1.14.14.85), no gene assigned.
- C21151_Peptide diphthine methyl ester + C00001 ⇌ C01573_Peptide diphthine + C00080_H+ + C00132_Methanol in the cytoplasmic. Peptide diphthine methyl ester + H2O <=> Peptide diphthine + Methanol (EC 3.1.1.97), encoded by XP_025339255.1.
- C00320_Thiosulfate + C00342_Thioredoxin + C00080_H+ + C00979_O-Acetyl-L-serine → C00097_L-Cysteine + C00094_Sulfite + C00033_Acetate + C00343_Thioredoxin disulfide in the cytoplasmic. O-Acetyl-L-serine + Thiosulfate + Thioredoxin + H+ => L-Cysteine + Sulfite + Thioredoxin disulfide + Acetate (EC 2.5.1.47, 2.5.1.49), encoded by XP_025334605.1.
- C00042_Succinate + C00542_Cystathionine ⇌ C00097_L-Cysteine + C01118_O-Succinyl-L-homoserine in the cytoplasmic. Cystathionine + Succinate <=> O-Succinyl-L-homoserine + L-Cysteine (EC 2.5.1.48), encoded by XP_025339025.1.
- C02291_L-Cystathionine ⇌ C00097_L-Cysteine + C17234_2-Aminobut-2-enoate in the cytoplasmic. L-Cystathionine <=> L-Cysteine + 2-Aminobut-2-enoate (EC 4.4.1.1), encoded by XP_025335518.1.
- C00073_L-Methionine + C00343_Thioredoxin disulfide + C00001 ⇌ C15999_L-Methionine (S)-S-oxide + C00342_Thioredoxin in the cytoplasmic. L-Methionine + Thioredoxin disulfide + H2O <=> L-Methionine (S)-S-oxide + Thioredoxin (EC 2.3.1.183), encoded by XP_025335774.1 or XP_025336330.1 or XP_025337043.1 or XP_025337290.1 or XP_025337746.1 or XP_025338848.1 or XP_025338859.1.
- 2 C00080_H+ + 2 C00704_O2.- → C00027_Hydrogen peroxide + C00007_Oxygen in the cytoplasmic. 2 O2.- + 2 H+ => Hydrogen peroxide + Oxygen (EC 1.15.1.1), encoded by XP_025335234.1 or XP_025336563.1 or XP_025338248.1 or XP_025339342.1.
- C05545_Protein N6,N6-dimethyl-L-lysine + 2 C00007_Oxygen + 2 C00026_2-Oxoglutarate → C02188_Protein lysine + 2 C00042_Succinate + 2 C00067_Formaldehyde + 2 C00011 in the cytoplasmic. Protein N6,N6-dimethyl-L-lysine + 2 2-Oxoglutarate + 2 Oxygen => Protein lysine + 2 Succinate + 2 Formaldehyde + 2 CO2 (EC 1.14.11.65, 1.14.11.27), encoded by XP_025335213.1 or XP_025335740.1 or XP_025336034.1 or XP_025336306.1 or XP_025337487.1 or XP_025337608.1 or XP_025338093.1 or XP_025338094.1 or XP_025339018.1.
- C00026_2-Oxoglutarate + C00007_Oxygen + C00385_Xanthine ⇌ C00366_Urate + C00042_Succinate + C00011 in the cytoplasmic. Xanthine + 2-Oxoglutarate + Oxygen <=> Urate + Succinate + CO2 (EC 1.14.11.48), encoded by XP_025335213.1 or XP_025335740.1 or XP_025336034.1 or XP_025336306.1 or XP_025337487.1 or XP_025337608.1 or XP_025337860.1 or XP_025338093.1 or XP_025338094.1 or XP_025339018.1.
- C00022_Pyruvate ⇌ C00084_Acetaldehyde + C00011 in the cytoplasmic. Pyruvate <=> Acetaldehyde + CO2 (EC 4.1.1.1), encoded by XP_025334957.1 or XP_025336248.1 or XP_025336739.1 or XP_025337651.1.
- C22111_3beta-Hydroxysteroid-4alpha-carboxylate + C00006_NADP+ ⇌ C00005_NADPH + C01876_3-Oxosteroid + C00080_H+ + C00011 in the cytoplasmic. 3beta-Hydroxysteroid-4alpha-carboxylate + NADP+ <=> 3-Oxosteroid + CO2 + NADPH + H+ (EC 1.1.1.170), encoded by XP_025334975.1 or XP_025338347.1 or XP_025338697.1 or XP_025339066.1 or XP_025339087.1.
- C00080_H+ + C00006_NADP+ + C15596_n-Alkanal ⇌ C00005_NADPH + C15597_Alk-2-enal in the cytoplasmic. n-Alkanal + NADP+ <=> Alk-2-enal + NADPH + H+ (EC 1.14.14.129), no gene assigned.
- C00006_NADP+ + C02945_3beta-Hydroxysteroid ⇌ C00005_NADPH + C01876_3-Oxosteroid + C00080_H+ in the cytoplasmic. 3beta-Hydroxysteroid + NADP+ <=> 3-Oxosteroid + NADPH + H+ (EC 1.1.1.270), encoded by XP_025338347.1 or XP_025338697.1 or XP_025339066.1 or XP_025339087.1.
- C00005_NADPH + 2 C00448_trans,trans-Farnesyl diphosphate + C00080_H+ ⇌ C00751_Squalene + C00006_NADP+ + 2 C00013_Diphosphate in the cytoplasmic. 2 trans,trans-Farnesyl diphosphate + NADPH + H+ <=> Squalene + 2 Diphosphate + NADP+ (EC 2.5.1.21), encoded by XP_025335972.1.
- C00450_(S)-2,3,4,5-Tetrahydropyridine-2-carboxylate + C00006_NADP+ + 2 C00001 ⇌ C00956_L-2-Aminoadipate + C00005_NADPH + C00080_H+ in the cytoplasmic. (S)-2,3,4,5-Tetrahydropyridine-2-carboxylate + NADP+ + 2 H2O <=> L-2-Aminoadipate + NADPH + H+, no gene assigned.
- C03024_[Reduced NADPH---hemoprotein reductase] + C00007_Oxygen + C21918_14alpha-Methylsteroid + 2 C00080_H+ ⇌ C21920_14alpha-Hydroxymethylsteroid + C00001 + C03161_[Oxidized NADPH---hemoprotein reductase] in the cytoplasmic. 14alpha-Methylsteroid + [Reduced NADPH---hemoprotein reductase] + Oxygen <=> 14alpha-Hydroxymethylsteroid + [Oxidized NADPH---hemoprotein reductase] + H2O (EC 1.14.14.154), encoded by XP_025336625.1.
- C00185_Cellobiose + C00001 → 2 C00221_beta-D-Glucose in the cytoplasmic. Cellobiose + H2O => 2 beta-D-Glucose (EC 3.2.1.21), encoded by XP_025337332.1 or XP_025338174.1 or XP_025339536.1.
- C01240_2',3'-Cyclic nucleotide + C00001 ⇌ C03418_Nucleoside 2'-phosphate in the cytoplasmic. 2',3'-Cyclic nucleotide + H2O <=> Nucleoside 2'-phosphate (EC 3.1.4.37), encoded by XP_025336073.1 or XP_025336259.1 or XP_025336890.1 or XP_025336975.1.
- C02882_L-Cysteine-S-conjugate + C00001 ⇌ C00014_Ammonia + C00022_Pyruvate + C01336_Aryl thiol in the cytoplasmic. L-Cysteine-S-conjugate + H2O <=> Aryl thiol + Ammonia + Pyruvate (EC 4.4.1.13), encoded by XP_025338161.1.
- C00007_Oxygen + C00218_Methylamine + C00001 ⇌ C00014_Ammonia + C00027_Hydrogen peroxide + C00067_Formaldehyde in the cytoplasmic. Methylamine + Oxygen + H2O <=> Formaldehyde + Ammonia + Hydrogen peroxide (EC 1.4.3.21), encoded by XP_025338172.1 or XP_025338631.1.
- C04131_Monoamide of dicarboxylate + C00001 ⇌ C00014_Ammonia + C02028_Dicarboxylate in the cytoplasmic. Monoamide of dicarboxylate + H2O <=> Dicarboxylate + Ammonia (EC 3.5.1.3), encoded by XP_025336146.1 or XP_025337132.1 or XP_025338426.1 or XP_025338712.1.